Cardiolipin Biosynthesis CL(8:0/a-17:0/20:0/a-21:0) (PW371713)

Organism: Homo sapiens
Category: Metabolic

Summary
Cardiolipin (CL) is an important component of the inner mitochondrial membrane where it constitutes about 20% of the total lipid composition. It is essential for the optimal function of numerous enzymes that are involved in mitochondrial energy metabolism (Wikipedia). Cardiolipin biosynthesis occurs mainly in the mitochondria, but there also exists an alternative synthesis route for CDP-diacylglycerol that takes place in the endoplasmic reticulum. This second route may supplement this pathway. All membrane-localized enzymes are coloured dark green in the image. First, dihydroxyacetone phosphate (or glycerone phosphate) from glycolysis is used by the cytosolic enzyme glycerol-3-phosphate dehydrogenase [NAD(+)] to synthesize sn-glycerol 3-phosphate. Second, the mitochondrial outer membrane enzyme glycerol-3-phosphate acyltransferase esterifies an acyl-group to the sn-1 position of sn-glycerol 3-phosphate to form 1-acyl-sn-glycerol 3-phosphate (lysophosphatidic acid or LPA). Third, the enzyme 1-acyl-sn-glycerol-3-phosphate acyltransferase converts LPA into phosphatidic acid (PA or 1,2-diacyl-sn-glycerol 3-phosphate) by esterifying an acyl-group to the sn-2 position of the glycerol backbone. PA is then transferred to the inner mitochondrial membrane to continue cardiolipin synthesis. Fourth, magnesium-dependent phosphatidate cytidylyltransferase catalyzes the conversion of PA into CDP-diacylglycerol. Fifth, CDP-diacylglycerol--glycerol-3-phosphate 3-phosphatidyltransferase synthesizes phosphatidylglycerophosphate (PGP). Sixth, phosphatidylglycerophosphatase and protein-tyrosine phosphatase dephosphorylates PGP to form phosphatidylglycerol (PG). Last, cardiolipin synthase catalyzes the synthesis of cardiolipin by transferring a phosphatidyl group from a second CDP-diacylglycerol to PG. It requires a divalent metal cation cofactor.

Reactions among these elements
1. Dihydroxyacetone phosphate + NADH => Glycerol 3-phosphate + NAD; catalyst: Glycerol-3-phosphate dehydrogenase [NAD(+)], cytoplasmic (GPD1)
2. Octanoyl-CoA + Glycerol 3-phosphate => Coenzyme A + LysoPA(8:0/0:0); catalyst: Glycerol-3-phosphate acyltransferase (GPAM)
3. LysoPA(8:0/0:0) + Anteisoheptadecanoyl-CoA => Coenzyme A + PA(8:0/a-17:0); catalyst: 1-Acyl-sn-glycerol-3-phosphate acyltransferase epsilon

Proteins
Glycerol-3-phosphate dehydrogenase [NAD(+)], cytoplasmic (GPD1, P21695); 1-Acyl-sn-glycerol-3-phosphate acyltransferase epsilon (AGPAT5, Q9NUQ2); Phosphatidate cytidylyltransferase 2 (CDS2, O95674); CDP-diacylglycerol--glycerol-3-phosphate 3-phosphatidyltransferase, mitochondrial (PGS1, Q32NB8); Phosphatidylglycerophosphatase and protein-tyrosine phosphatase 1 (PTPMT1, Q8WUK0); Cardiolipin synthase (CRLS1, Q9UJA2); Glycerol-3-phosphate acyltransferase

Genes in the diagram
GPAM

Metabolites
Anteisoheptadecanoyl-CoA; Coenzyme A; Cytidine monophosphate; Cytidine triphosphate; Dihydroxyacetone phosphate; Glycerol 3-phosphate; Hydrogen Ion; LysoPA(8:0/0:0); NAD; NADH; Octanoyl-CoA; PA(8:0/a-17:0); PG(16:0/16:0); Phosphate; Pyrophosphate; Water

References
PMID 16678169, PMID 21173190, PMID 22409430, PMID 16460752